AGORA2 Klebsiella quasipneumoniae 700603: Fructose and mannose metabolism
Organism: Klebsiella quasipneumoniae 700603
29 reactions and 60 genes.
Reactions are grouped by the subsystem they have in other AGORA2 strains.

1. ATP:D-allose 6-phosphotransferase
   D-Allose + ATP ⇌ ADP + D-Allose 6-phosphate + H+  (cytoplasm)
   Genes: WP_004204591.1

2. alpha-D-mannosyl-3-phosphoglycerate phosphohydrolase
   2-(alpha-D-Mannosyl)-3-phosphoglycerate + H2O ⇌ H+ + 2(alpha-D-Mannosyl)-D-glycerate + phosphate  (cytoplasm)
   Genes: WP_004886041.1

3. D-Fructose 2-phosphate phosphatase
   beta-D-Fructose 2-phosphate + H2O ⇌ D-Fructose + H+ + phosphate  (cytoplasm)
   Genes: WP_004203436.1

4. Hexokinase (D-Fructose:ATP), EC 2.7.1.1, 2.7.1.4
   ATP + D-Fructose → ADP + D-Fructose 6-phosphate + H+  (cytoplasm)

5. ADP:D-fructose-6-phosphate 1-phosphotransferase
   ADP + D-Fructose 6-phosphate ⇌ AMP + D-Fructose 1,6-bisphosphate + H+  (cytoplasm)
   Genes: KP700603_RS21615 or WP_004202324.1 or KP700603_RS20630 or KP700603_RS10465

6. mannitol-1-phosphate 5-dehydrogenase, EC 1.1.1.17
   D-Mannitol 1-phosphate + NAD+ ⇌ D-Fructose 6-phosphate + H+ + NADH  (cytoplasm)
   Genes: KP700603_RS09660 or WP_004205038.1 or KP700603_RS09660 or WP_004205038.1

7. Mannose-6-Phosphate Isomerase, EC 5.3.1.8
   D-Mannose 6-phosphate ⇌ D-Fructose 6-phosphate  (cytoplasm)
   Genes: KP700603_RS06010 or KP700603_RS00400 or KP700603_RS13840 or WP_004204108.1

8. sorbitol-6-phosphate dehydrogenase, EC 1.1.1.140
   NAD+ + D-Sorbitol 6-phosphate ⇌ D-Fructose 6-phosphate + H+ + NADH  (cytoplasm)
   Genes: KP700603_RS06990 or KP700603_RS06990

9. Ketohexokinase, EC 2.7.1.3
   ATP + D-Fructose → ADP + D-Fructose 1-phosphate + H+  (cytoplasm)
   Genes: KP700603_RS01310

10. D-Fructose 1-Phosphate D-Glyceraldehyde-3-Phosphate-Lyase, EC 4.1.2.13
   D-Fructose 1-phosphate ⇌ Dihydroxyacetone phosphate + D-Glyceraldehyde  (cytoplasm)
   Genes: KP700603_RS10460 or KP700603_RS08520 or WP_004205526.1

11. L-fuculose 1-phosphate aldolase, EC 4.1.2.17
   L-Fuculose 1-phosphate ⇌ Dihydroxyacetone phosphate + (S)-lactaldehyde  (cytoplasm)
   Genes: KP700603_RS07555 or KP700603_RS05230

12. Rhamnulose-1-phosphate aldolase, EC 4.1.2.19
   L-Rhamnulose 1-phosphate ⇌ Dihydroxyacetone phosphate + (S)-lactaldehyde  (cytoplasm)
   Genes: KP700603_RS15625 or WP_004203662.1

13. Triokinase, EC 2.7.1.28
   ATP + D-Glyceraldehyde → ADP + Glyceraldehyde 3-phosphate + H+  (cytoplasm)
   Genes: WP_004205570.1 or KP700603_RS07435 or WP_004203858.1

14. D-mannitol dehydrogenase, EC 1.1.1.67, 1.1.1.11
   D-Mannitol + NAD+ ⇌ D-Fructose + H+ + NADH  (cytoplasm)
   Genes: KP700603_RS24625 or WP_004201570.1

15. xylose isomerase, EC 5.3.1.5
   D-glucose ⇌ D-Fructose  (cytoplasm)
   Genes: WP_004204814.1 or WP_004205019.1 or WP_004205004.1 or KP700603_RS09750 or KP700603_RS03215 or WP_004206563.1 or WP_004206271.1 or KP700603_RS04555

16. ATP:erythritol 4-phosphotransferase
   ATP + Erythritol ⇌ ADP + D-Erythritol 4-phosphate  (cytoplasm)
   Genes: WP_004205092.1 or KP700603_RS09355

17. Fructose-2, 6-Bisphosphate 2-Phosphatase, EC 3.1.3.46
   beta-D-fructofuranose 2,6-bisphosphate(4-) + H2O → D-Fructose 6-phosphate + phosphate  (cytoplasm)
   Genes: KP700603_RS11020

18. L-fucose isomerase, EC 5.3.1.25
   L-fucose ⇌ L-fuculose  (cytoplasm)
   Genes: WP_004885694.1 or WP_004205524.1 or KP700603_RS07565

19. L-fuculokinase, EC 2.7.1.51
   ATP + L-fuculose → ADP + L-Fuculose 1-phosphate + H+  (cytoplasm)
   Genes: KP700603_RS07570 or WP_004205522.1

20. Fucokinase, EC 2.7.1.52
   ATP + L-fucose → ADP + L-Fucose 1-phosphate + H+  (cytoplasm)
   Genes: WP_004206143.1 or WP_002912941.1 or KP700603_RS24340

21. Mannose-1-Phosphate Guanylyltransferase (GDP), EC 2.7.7.22
   GDP + H+ + D-Mannose 1-phosphate → GDP-alpha-D-mannose(2-) + phosphate  (cytoplasm)
   Genes: KP700603_RS00400 or KP700603_RS00400

22. Alpha-galactosidase (EC 3.2.1.22)
   H2O + mannotriose (beta-1,4) ⇌ D-Galactose + Melibiose  (cytoplasm)
   Genes: WP_004203653.1 or KP700603_RS15670 or KP700603_RS04115

23. mannitol:NAD+ 1-oxidoreductase
   D-Mannitol + NAD+ ⇌ H+ + D-Mannose + NADH  (cytoplasm)
   Genes: WP_004206030.1 or WP_004201649.1

24. Hexokinase (D-Mannose:ATP), EC 2.7.1.1, 2.7.1.7
   ATP + D-Mannose → ADP + H+ + D-Mannose 6-phosphate  (cytoplasm)

25. L-rhamnose isomerase, EC 5.3.1.14
   L-Rhamnose ⇌ L-Rhamnulose  (cytoplasm)
   Genes: WP_004203663.1 or KP700603_RS15620 or KP700603_RS15620 or WP_004203663.1

26. rhamnulokinase, EC 2.7.1.5
   ATP + L-Rhamnulose → ADP + H+ + L-Rhamnulose 1-phosphate  (cytoplasm)
   Genes: WP_004203664.1 or KP700603_RS15615

27. D-Sorbitol Dehydrogenase (D-Fructose Producing), EC 1.1.1.14, 1.1.1.15
   NAD+ + D-glucitol → D-Fructose + H+ + NADH  (cytoplasm)

28. D-Sorbitol oxidoreductase
   NADP+ + D-glucitol ⇌ H+ + NADPH + L-Sorbose  (cytoplasm)

29. salicylaldehyde:NAD+ oxidoreductase
   H2O + NAD+ + Salicylaldehyde ⇌ 2 H+ + NADH + Salicylic acid, o-Hydroxybenzoic acid  (cytoplasm)
   Genes: KP700603_RS22400 or WP_004205825.1 or WP_004201776.1 or KP700603_RS06405 or WP_004202129.1